AGORA2 Escherichia coli MS 182 1: genome-scale metabolic model of Escherichia coli MS 182 1 (version 2.01)
AGORA2 reconstructs the metabolism of human-associated microbes: drafts from KBase/ModelSEED refined with the DEMETER pipeline (Heinken et al. 2023, PMID 36658342).

The model has 3628 reactions, 3140 metabolites and 1401 genes. Metabolites by compartment: cytosol 2010, extracellular space 565, periplasm 565.

Subsystems (reactions, genes):
- Transport, periplasmatic: 1163, 0
- Exchange/demand reaction: 585, 113
- Glycerophospholipid metabolism: 203, 71
- Drug metabolism: 185, 4
- Fatty acid synthesis: 133, 14
- Nucleotide interconversion: 86, 73
- Arginine and proline metabolism: 44, 63
- Cell wall biosynthesis: 39, 37
- Reactions with no subsystem: 39, 18
- Glycolysis/gluconeogenesis: 38, 71
- Valine, leucine, and isoleucine metabolism: 36, 42
- Pyruvate metabolism: 35, 72
- Xenobiotics metabolism: 35, 42
- Phenylalanine metabolism: 34, 38
- Lipopolysaccharide biosynthesis: 31, 34
- Pentose phosphate pathway: 30, 40
- Pentose and glucuronate interconversions: 29, 48
- Folate metabolism: 29, 34
- Ubiquinone and other terpenoid-quinone biosynthesis: 28, 17
- Fructose and mannose metabolism: 28, 48
- Methionine and cysteine metabolism: 27, 37
- Starch and sucrose metabolism: 27, 35
- Citric acid cycle: 26, 38
- Glycine, serine, alanine, and threonine metabolism: 23, 41
- Flavonoid, isoflavonoid, and polyphenol metabolism: 23, 23
- Pyrimidine synthesis: 23, 19
- Fatty acid oxidation: 22, 25
- Glyoxylate and dicarboxylate metabolism: 21, 41
- Lysine metabolism: 21, 24
- Vitamin B12 metabolism: 21, 14
- Terpenoid backbone biosynthesis: 20, 16
- Tyrosine metabolism: 19, 32
- Inositol phosphate metabolism: 19, 18
- Biotin metabolism: 19, 12
- NAD metabolism: 19, 23
- Propanoate metabolism: 18, 35
- Tryptophan metabolism: 18, 29
- Peptide metabolism: 18, 10
- Purine catabolism: 17, 22
- Pyrimidine catabolism: 16, 20
- Histidine metabolism: 16, 18
- Vitamin B6 metabolism: 15, 19
- Miscellaneous: 15, 31
- Aminosugar metabolism: 15, 27
- Thiamine metabolism: 15, 23
- Galactose metabolism: 15, 23
- Vitamin B2 metabolism: 14, 16
- CoA synthesis: 13, 12
- Glutamate metabolism: 13, 23
- Sulfur metabolism: 13, 21
- Purine synthesis: 13, 14
- Alanine and aspartate metabolism: 12, 17
- Glutathione metabolism: 11, 23
- Butanoate metabolism: 10, 13
- Sphingolipid metabolism: 10, 6
- Urea cycle: 9, 19
- Heme synthesis: 9, 10
- Ascorbate and aldarate metabolism: 8, 12
- Beta-alanine metabolism: 8, 18
- Nitrogen metabolism: 7, 6
- Aminobenzoate degradation: 6, 6
- Bile acid metabolism: 6, 3
- Plant polysaccharide degradation: 6, 8
- Nucleotide sugar metabolism: 6, 12
- N-glycan degradation: 6, 6
- Others: 6, 8
- Vitamin A metabolism: 6, 14
- Methane metabolism: 5, 6
- O-glycan degradation: 5, 3
- Unassigned: 5, 9
- Nucleotide salvage pathway: 4, 6
- Phenylpropanoid biosynthesis: 4, 2
- Cholesterol metabolism: 4, 4
- Squalene and cholesterol synthesis: 4, 7
- Geraniol degradation: 4, 10
- Zeatin biosynthesis: 3, 3
- Fluorobenzoate degradation: 3, 1
- Benzoate degradation: 3, 2
- Steroid metabolism: 3, 6
- Tetrahydrobiopterin metabolism: 3, 2
- Fatty acid biosynthesis: 3, 3
- ROS detoxification: 3, 9
- Toluene degradation: 2, 4
- Atrazine degradation: 2, 2
- Oxidative phosphorylation: 2, 3
- Biosynthesis of siderophore group nonribosomal peptides: 2, 2
- Nicotine degradation: 2, 2
- Primary amine metabolism: 2, 2
- Diterpenoid biosynthesis: 2, 1
- tRNA Charging: 2, 3
- Bile acid synthesis: 2, 11
- Taurine and hypotaurine metabolism: 2, 6
- Histone phosphorylation: 2, 5
- Limonene and pinene degradation: 2, 3
- Naphthalene degradation: 2, 2
- CoA catabolism: 2, 3
- Carbon fixation pathways in prokaryotes: 1, 4
- Glycine, serine and threonine metabolism: 1, 1
- Transport, extracellular: 1, 0
- C5-branched dibasic acid metabolism: 1, 2
- Heparan sulfate degradation: 1, 2
- Glycosphingolipid metabolism: 1, 1
- Arachidonic acid metabolism: 1, 2
- D-Arginine and D-ornithine metabolism: 1, 2
- Cyanoamino acid metabolism: 1, 3
- Lipoate metabolism: 1, 2
- Phosphatidylinositol phosphate metabolism: 1, 1
- Carbon fixation in photosynthetic organisms: 1, 1
- Isoquinoline alkaloid biosynthesis: 1, 1
- Selenoamino acid metabolism: 1, 3